SRR9274669.asm1 (Gibbons-Lab/2021_microbiome_course_data): Fatty Acid Metabolism
Organism: an organism or community that the file does not name
33 reactions and 11 genes.
The model file names no subsystems; reactions are grouped by the subsystem or pathway that their identifiers have in BiGG, VMH, KEGG or MetaCyc, so a group may be only a fragment of its pathway.

1. 3 hydroxyacyl CoA dehydratase  3 hydroxy  4Z  decenyl CoA
   3 Hydroxy 4Z decenoyl CoA <=> 2 trans 4 cis decadienoyl CoA + H2O  (cytosol)
   Genes: k141_64_30

2. Linoleoyl-CoA hydrolase (18:2(9Z,12Z)), EC 3.1.2.2
   H2O + Linoleic coenzyme A => Coenzyme A + H+ + Linoleic acid (all cis C18:2) n-6  (cytosol)

3. Fatty acid  CoA ligase  tetradecenoate, EC 6.2.1.3
   ATP + Coenzyme A + Tetradecenoate (n-C14:1) => AMP + Diphosphate + Tetradecenoyl-CoA (n-C14:1CoA)  (cytosol)
   Genes: k141_120_34 or k141_155_3 or k141_192_28 or k141_226_14 or k141_262_24

4. Fatty acid  CoA ligase  hexanoate
   ATP + Coenzyme A + Hexanoate (n-C6:0) => AMP + Hexanoyl-CoA (n-C6:0CoA) + Diphosphate  (cytosol)
   Genes: k141_155_3

5. Fatty acid  CoA ligase  heptanoate transport via vectoral Co A coupling
   ATP [cytosol] + Coenzyme A [cytosol] + H+ [periplasm] + Heptanoate [periplasm] => AMP [cytosol] + H+ [cytosol] + Heptanoyl-COA [cytosol] + Diphosphate [cytosol]
   Genes: k141_129_26 or k141_155_3

6. Acyl CoA dehydrogenase  heptanoyl CoA
   Flavin adenine dinucleotide oxidized + Heptanoyl-COA + 2 H+ <=> Flavin adenine dinucleotide reduced + Hep 2 enoyl CoA  (cytosol)

7. Fatty acid CoA thioesterase  heptanoate
   H2O + Heptanoyl-COA => Coenzyme A + H+ + Heptanoate  (cytosol)

8. Acyl-CoA synthetase (7:0)
   ATP + Coenzyme A + Heptanoate => AMP + Heptanoyl-COA + Diphosphate  (cytosol)
   Genes: k141_155_3 or k141_226_14

9. Fatty acid  CoA ligase  Phenyl pentanoate transport via vectoral Co A coupling
   ATP [cytosol] + Coenzyme A [cytosol] + H+ [periplasm] + 5 phenylvaleric acid [periplasm] => AMP [cytosol] + H+ [cytosol] + Diphosphate [cytosol] + Phenyl Pentanoyl CoA Phe C50CoA [cytosol]
   Genes: k141_129_26 or k141_155_3

10. Acyl CoA dehydrogenase  Phenylpentanoyl CoA
   Flavin adenine dinucleotide oxidized + Phenyl Pentanoyl CoA Phe C50CoA + 2 H+ <=> Flavin adenine dinucleotide reduced + Phenyl pent 2 enoyl CoA  (cytosol)

11. Fatty acid  CoA ligase  Phenyl hexanoate transport via vectoral Co A coupling
   ATP [cytosol] + Coenzyme A [cytosol] + H+ [periplasm] + 6 Phenylhexanoic acid [periplasm] => AMP [cytosol] + H+ [cytosol] + Phenyl Hexanoyl CoA Phe C160CoA [cytosol] + Diphosphate [cytosol]
   Genes: k141_129_26 or k141_155_3

12. Acyl CoA dehydrogenase  Phenylhexanoyl CoA
   Flavin adenine dinucleotide oxidized + Phenyl Hexanoyl CoA Phe C160CoA + 2 H+ <=> Flavin adenine dinucleotide reduced + Phenyl hexa 2 enoyl CoA  (cytosol)

13. Fatty acid  CoA ligase  Phenyl heptanoate transport via vectoral Co A coupling
   ATP [cytosol] + Coenzyme A [cytosol] + H+ [periplasm] + 7 Phenylheptanoic acid [periplasm] => AMP [cytosol] + H+ [cytosol] + Phenyl Heptanoyl CoA Phe C70CoA [cytosol] + Diphosphate [cytosol]
   Genes: k141_129_26 or k141_155_3

14. Acyl CoA dehydrogenase  Phenylheptanoyl CoA
   Flavin adenine dinucleotide oxidized + Phenyl Heptanoyl CoA Phe C70CoA + 2 H+ <=> Flavin adenine dinucleotide reduced + Phenyl hepta 2 enoyl CoA  (cytosol)

15. Fatty acid  CoA ligase  Phenyl octanoate transport via vectoral Co A coupling
   ATP [cytosol] + Coenzyme A [cytosol] + H+ [periplasm] + 8 Phenyloctanoic acid [periplasm] => AMP [cytosol] + H+ [cytosol] + Phenyl Octanoyl CoA Phe C80CoA [cytosol] + Diphosphate [cytosol]
   Genes: k141_129_26 or k141_155_3

16. Acyl CoA dehydrogenase  Phenyloctanoyl CoA
   Flavin adenine dinucleotide oxidized + Phenyl Octanoyl CoA Phe C80CoA + 2 H+ <=> Flavin adenine dinucleotide reduced + Phenyl octa 2 enoyl CoA  (cytosol)

17. 3 hydroxyacyl CoA dehydrogenase  3 oxo  4Z  decenyl CoA
   3 Hydroxy 4Z decenoyl CoA + Nicotinamide adenine dinucleotide => 3 oxo 4Z decenoyl CoA + H+ + Nicotinamide adenine dinucleotide - reduced  (cytosol)

18. Palmitoyl Coenzyme A Hydrolase
   H2O + Vaccenyl coenzyme A => Coenzyme A + H+ + Vaccenic acid  (cytosol)

19. Malonyl-CoA Decarboxylase cytoplasmic, EC 4.1.1.9
   H+ + Malonyl CoA => Acetyl-CoA + CO2  (cytosol)
   Genes: k141_211_18 and k141_93_18

20. Fatty acid synthase  n C80   lumped reaction, EC 2.3.1.85
   Acetyl-CoA + 8 H+ + 3 Malonyl CoA + 6 Nicotinamide adenine dinucleotide phosphate - reduced => 3 CO2 + 4 Coenzyme A + 2 H2O + 6 Nicotinamide adenine dinucleotide phosphate + Octanoate (n-C8:0)  (cytosol)
   Genes: k141_219_2

21. Fatty acid synthase  n C100, EC 2.3.1.85
   3 H+ + Malonyl CoA + 2 Nicotinamide adenine dinucleotide phosphate - reduced + Octanoate (n-C8:0) => CO2 + Coenzyme A + Decanoate (n-C10:0) + H2O + 2 Nicotinamide adenine dinucleotide phosphate  (cytosol)
   Genes: k141_219_2

22. Fatty acid synthase  n C120, EC 2.3.1.85
   Decanoate (n-C10:0) + 3 H+ + Malonyl CoA + 2 Nicotinamide adenine dinucleotide phosphate - reduced => CO2 + Coenzyme A + Dodecanoate (n-C12:0) + H2O + 2 Nicotinamide adenine dinucleotide phosphate  (cytosol)
   Genes: k141_219_2

23. Fatty acid synthase  n C140, EC 2.3.1.85
   Dodecanoate (n-C12:0) + 3 H+ + Malonyl CoA + 2 Nicotinamide adenine dinucleotide phosphate - reduced => CO2 + Coenzyme A + H2O + 2 Nicotinamide adenine dinucleotide phosphate + Tetradecanoate (n-C14:0)  (cytosol)
   Genes: k141_219_2 or k141_219_49

24. Fatty acid synthase  n C160, EC 2.3.1.85
   3 H+ + Malonyl CoA + 2 Nicotinamide adenine dinucleotide phosphate - reduced + Tetradecanoate (n-C14:0) => CO2 + Coenzyme A + H2O + Hexadecanoate (n-C16:0) + 2 Nicotinamide adenine dinucleotide phosphate  (cytosol)
   Genes: k141_219_2

25. Fatty acid synthase  n C180, EC 2.3.1.85
   3 H+ + Hexadecanoate (n-C16:0) + Malonyl CoA + 2 Nicotinamide adenine dinucleotide phosphate - reduced => CO2 + Coenzyme A + H2O + 2 Nicotinamide adenine dinucleotide phosphate + Octadecanoate (n-C18:0)  (cytosol)
   Genes: k141_219_2

26. Fatty acid synthase  n C181
   4 H+ + Hexadecanoate (n-C16:0) + Malonyl CoA + 3 Nicotinamide adenine dinucleotide phosphate - reduced + O2 => CO2 + Coenzyme A + 3 H2O + 3 Nicotinamide adenine dinucleotide phosphate + Octadecenoate (n-C18:1)  (cytosol)
   Genes: k141_219_2

27. Fatty acid synthase  n C161
   4 H+ + Malonyl CoA + 3 Nicotinamide adenine dinucleotide phosphate - reduced + O2 + Tetradecanoate (n-C14:0) => CO2 + Coenzyme A + 3 H2O + Hexadecenoate (n-C16:1) + 3 Nicotinamide adenine dinucleotide phosphate  (cytosol)
   Genes: k141_219_2

28. Long-Chain-Fatty-Acid Coenzyme A Ligase
   ATP + Coenzyme A + Dodecanoate (n-C12:0) => AMP + Dodecanoyl-CoA (n-C12:0CoA) + Diphosphate  (cytosol)
   Genes: k141_155_3 or k141_192_28 or k141_226_14 or k141_262_24

29. PLIPA1E160, EC 3.1.1.32
   H2O + Phosphatidylethanolamine (dihexadecanoyl, n-C16:0) => 2-Acyl-sn-glycero-3-phosphoethanolamine (n-C16:0) + H+ + Hexadecanoate (n-C16:0)  (cytosol)

30. Fatty acid CoA thioesterase  pentanoate
   H2O + Pentanoyl-CoA => Coenzyme A + H+ + Pentanoate  (cytosol)

31. Fatty acid  CoA ligase  pentanoate
   ATP + Coenzyme A + Pentanoate => AMP + Diphosphate + Pentanoyl-CoA  (cytosol)
   Genes: k141_155_3

32. Fatty acid CoA thioesterase  nonanoate
   H2O + Nonanoyl CoA => Coenzyme A + H+ + Nonanoate  (cytosol)

33. Fatty acid  CoA ligase  nonanoic acid
   ATP + Coenzyme A + Nonanoate => AMP + Nonanoyl CoA + Diphosphate  (cytosol)
   Genes: k141_155_3

Genes: k141_64_30, k141_120_34, k141_155_3, k141_192_28, k141_226_14, k141_262_24, k141_129_26, k141_219_2, k141_219_49, k141_211_18, k141_93_18